A KEGG organism pathway
Organism: Paraglaciecola psychrophila (Prokaryotes > Bacteria > other Gammaproteobacteria > Paraglaciecola) (part 2 of 2)
Projected from a reference pathway through KEGG orthologs, so not all of it need apply to this organism.

[Reaction sequence 14]
8) Coproporphyrinogen III => Protoporphyrinogen IX. Coproporphyrinogen III + Oxygen <=> Protoporphyrinogen IX + 2 CO2 + 2 H2O (R03220, EC 1.3.3.3). Catalysed by coproporphyrinogen III oxidase: C427_0026.
9) Protoporphyrinogen IX => Protoporphyrin. Protoporphyrinogen IX + 3 Acceptor <=> Protoporphyrin + 3 Reduced acceptor (R12605, EC 1.3.99.-). Catalysed by protoporphyrinogen IX oxidase: C427_5058.
10) Protoporphyrin => Heme. Protoporphyrin + Fe2+ <=> Heme + 2 H+ (R00310, EC 4.98.1.1). Catalysed by protoporphyrin/coproporphyrin ferrochelatase: hemH (C427_0492).

[Reaction sequence 15 (genes listed for only part of it)]
1) Sulfur-carrier protein => Adenylyl-[sulfur-carrier protein]. Sulfur-carrier protein + ATP <=> Adenylyl-[sulfur-carrier protein] + Diphosphate (R07459, EC 2.7.7.73). Catalysed by sulfur carrier protein ThiS adenylyltransferase: C427_5286.
2) Adenylyl-[sulfur-carrier protein] => Thiocarboxy-[sulfur-carrier protein]. Reaction R07461. No gene is listed for this step.
3) New starting compound: L-Tyrosine => Iminoglycine. L-Tyrosine + S-Adenosyl-L-methionine + Reduced acceptor <=> Iminoglycine + 4-Cresol + 5'-Deoxyadenosine + L-Methionine + Acceptor (R10246, EC 4.1.99.19). Catalysed by 2-iminoacetate synthase: thiH (C427_5283).
4) 1-Deoxy-D-xylulose 5-phosphate + Iminoglycine + Thiocarboxy-[sulfur-carrier protein] => 2-[(2R,5Z)-2-Carboxy-4-methylthiazol-5(2H)-ylidene]ethyl phosphate. 1-Deoxy-D-xylulose 5-phosphate + Iminoglycine + Thiocarboxy-[sulfur-carrier protein] <=> 2-[(2R,5Z)-2-Carboxy-4-methylthiazol-5(2H)-ylidene]ethyl phosphate + Sulfur-carrier protein + 2 H2O (R10247, EC 2.8.1.10). Catalysed by thiazole synthase: C427_5284.
5) 2-[(2R,5Z)-2-Carboxy-4-methylthiazol-5(2H)-ylidene]ethyl phosphate => 2-(2-Carboxy-4-methylthiazol-5-yl)ethyl phosphate. Reaction R09977. No gene is listed for this step.
6) New starting compound: Aminoimidazole ribotide => 4-Amino-2-methyl-5-(phosphooxymethyl)pyrimidine. Aminoimidazole ribotide + S-Adenosyl-L-methionine <=> 4-Amino-2-methyl-5-(phosphooxymethyl)pyrimidine + 5'-Deoxyadenosine + L-Methionine + Formate + CO (R03472, EC 4.1.99.17). Catalysed by phosphomethylpyrimidine synthase: C427_5288.
7) 4-Amino-2-methyl-5-(phosphooxymethyl)pyrimidine => 4-Amino-5-hydroxymethyl-2-methylpyrimidine diphosphate. ATP + 4-Amino-2-methyl-5-(phosphooxymethyl)pyrimidine <=> ADP + 4-Amino-5-hydroxymethyl-2-methylpyrimidine diphosphate (R04509, EC 2.7.4.7). Catalysed by hydroxymethylpyrimidine/phosphomethylpyrimidine kinase: C427_4768; hydroxymethylpyrimidine kinase / phosphomethylpyrimidine kinase / thiamine-phosphate diphosphorylase: C427_5287.
8) 4-Amino-5-hydroxymethyl-2-methylpyrimidine diphosphate + 2-(2-Carboxy-4-methylthiazol-5-yl)ethyl phosphate => Thiamin monophosphate. 4-Amino-5-hydroxymethyl-2-methylpyrimidine diphosphate + 2-(2-Carboxy-4-methylthiazol-5-yl)ethyl phosphate <=> Thiamin monophosphate + Diphosphate + CO2 (R10712, EC 2.5.1.3). Catalysed by thiamine-phosphate pyrophosphorylase: thiE (C427_4774); hydroxymethylpyrimidine kinase / phosphomethylpyrimidine kinase / thiamine-phosphate diphosphorylase: C427_5287.
9) Thiamin monophosphate => Thiamin diphosphate. ATP + Thiamin monophosphate <=> ADP + Thiamin diphosphate (R00617, EC 2.7.4.16). Catalysed by thiamine-monophosphate kinase: C427_3874.

[Reaction sequence 16 (genes listed for only part of it)]
1) Chorismate <=> 4-Hydroxybenzoate. 4-Hydroxybenzoate + Pyruvate <=> Chorismate (R01302, EC 4.1.3.40). Catalysed by chorismate lyase: C427_0102.
2) 4-Hydroxybenzoate + all-trans-Polyprenyl diphosphate => 4-Hydroxy-3-polyprenylbenzoate. all-trans-Polyprenyl diphosphate + 4-Hydroxybenzoate <=> 4-Hydroxy-3-polyprenylbenzoate + Diphosphate (R05000, EC 2.5.1.39). Catalysed by 4-hydroxybenzoate polyprenyltransferase: C427_0103.
3) 4-Hydroxy-3-polyprenylbenzoate => 2-Polyprenylphenol. Reaction R04985. No gene is listed for this step.
4) 2-Polyprenylphenol => 2-Polyprenyl-6-hydroxyphenol. 2-Polyprenylphenol + NADPH + H+ + Oxygen <=> 2-Polyprenyl-6-hydroxyphenol + NADP+ + H2O (R08768, EC 1.14.13.240). Catalysed by 2-polyprenylphenol 6-hydroxylase: C427_0945.
5) 2-Polyprenyl-6-hydroxyphenol => 2-Polyprenyl-6-methoxyphenol. 2-Polyprenyl-6-hydroxyphenol + S-Adenosyl-L-methionine <=> 2-Polyprenyl-6-methoxyphenol + S-Adenosyl-L-homocysteine (R08769, EC 2.1.1.222). Catalysed by 2-polyprenyl-6-hydroxyphenyl methylase / 3-demethylubiquinone-9 3-methyltransferase: C427_2527, C427_3328.
6) 2-Polyprenyl-6-methoxyphenol => 2-Methoxy-6-all-trans-polyprenyl-1,4-benzoquinol. Reaction R12658. No gene is listed for this step.
7) 2-Methoxy-6-all-trans-polyprenyl-1,4-benzoquinol => 5-Methoxy-2-methyl-3-(all-trans-polyprenyl)benzene-1,4-diol. S-Adenosyl-L-methionine + 2-Methoxy-6-all-trans-polyprenyl-1,4-benzoquinol <=> S-Adenosyl-L-homocysteine + 5-Methoxy-2-methyl-3-(all-trans-polyprenyl)benzene-1,4-diol (R09737, EC 2.1.1.201). Catalysed by demethylmenaquinone methyltransferase / 2-methoxy-6-polyprenyl-1,4-benzoquinol methylase: C427_0173.
8) 5-Methoxy-2-methyl-3-(all-trans-polyprenyl)benzene-1,4-diol => 3-Demethylubiquinol. 5-Methoxy-2-methyl-3-(all-trans-polyprenyl)benzene-1,4-diol + Reduced acceptor + Oxygen <=> 3-Demethylubiquinol + Acceptor + H2O (R12067, EC 1.14.99.60). Catalysed by 3-demethoxyubiquinol 3-hydroxylase: C427_3266; 3-demethoxyubiquinol 3-hydroxylase: C427_1263.
9) 3-Demethylubiquinol => Ubiquinol. S-Adenosyl-L-methionine + 3-Demethylubiquinol <=> S-Adenosyl-L-homocysteine + Ubiquinol (R12657, EC 2.1.1.64). Catalysed by 2-polyprenyl-6-hydroxyphenyl methylase / 3-demethylubiquinone-9 3-methyltransferase: C427_2527, C427_3328.

[Reaction sequence 17 (genes listed for only part of it)]
1) L-Glutamyl-tRNA(Glu) => (S)-4-Amino-5-oxopentanoate. Reaction R04109 (C427_3246), as in step 2 of reaction sequence 14.
2) (S)-4-Amino-5-oxopentanoate => 5-Aminolevulinate. Reaction R02272 (C427_0435, C427_4814), as in step 3 of reaction sequence 14.
3) 5-Aminolevulinate => Porphobilinogen. Reaction R00036 (C427_0163), as in step 4 of reaction sequence 14.
4) Porphobilinogen => Hydroxymethylbilane. Reaction R00084 (hemC), as in step 5 of reaction sequence 14.
5) Hydroxymethylbilane => Uroporphyrinogen III. Reaction R03165. No gene is listed for this step.
6) Uroporphyrinogen III => Precorrin 2. 2 S-Adenosyl-L-methionine + Uroporphyrinogen III <=> 2 S-Adenosyl-L-homocysteine + Precorrin 2 (R03194, EC 2.1.1.107). Catalysed by uroporphyrin-III C-methyltransferase / precorrin-2 dehydrogenase / sirohydrochlorin ferrochelatase: C427_0375; uroporphyrin-III C-methyltransferase: C427_2632; uroporphyrin-III C-methyltransferase: C427_0335.
7) Precorrin 2 => Sirohydrochlorin. Precorrin 2 + NAD+ <=> Sirohydrochlorin + NADH + H+ (R03947, EC 1.3.1.76). Catalysed by uroporphyrin-III C-methyltransferase / precorrin-2 dehydrogenase / sirohydrochlorin ferrochelatase: C427_0375.
8) Sirohydrochlorin => Siroheme. Siroheme + 2 H+ <=> Fe2+ + Sirohydrochlorin (R02864, EC 4.99.1.4). Catalysed by uroporphyrin-III C-methyltransferase / precorrin-2 dehydrogenase / sirohydrochlorin ferrochelatase: C427_0375.

[Reaction sequence 18]
1) L-Glutamine => Carbamoyl phosphate. 2 ATP + L-Glutamine + HCO3- + H2O <=> 2 ADP + Orthophosphate + L-Glutamate + Carbamoyl phosphate (R00575, EC 6.3.5.5). Catalysed by carbamoyl-phosphate synthase large subunit: carB (C427_3152); carbamoyl-phosphate synthase small subunit: C427_3153.
2) Carbamoyl phosphate => N-Carbamoyl-L-aspartate. Carbamoyl phosphate + L-Aspartate <=> Orthophosphate + N-Carbamoyl-L-aspartate (R01397, EC 2.1.3.2). Catalysed by aspartate carbamoyltransferase catalytic subunit: C427_0437.
3) N-Carbamoyl-L-aspartate => (S)-Dihydroorotate. (S)-Dihydroorotate + H2O <=> N-Carbamoyl-L-aspartate (R01993, EC 3.5.2.3). Catalysed by dihydroorotase: C427_2264, C427_4884.
4) (S)-Dihydroorotate => Orotate. (S)-Dihydroorotate + Quinone <=> Orotate + Hydroquinone (R01868, EC 1.3.5.2). Catalysed by dihydroorotate dehydrogenase: C427_2923.
5) Orotate + 5-Phospho-alpha-D-ribose 1-diphosphate => Orotidine 5'-phosphate. Orotidine 5'-phosphate + Diphosphate <=> Orotate + 5-Phospho-alpha-D-ribose 1-diphosphate (R01870, EC 2.4.2.10). Catalysed by orotate phosphoribosyltransferase: pyrE (C427_5588).
6) Orotidine 5'-phosphate => UMP. Orotidine 5'-phosphate <=> UMP + CO2 (R00965, EC 4.1.1.23). Catalysed by orotidine-5'-phosphate decarboxylase: C427_2537.

[Reaction sequence 19 (genes listed for only part of it)]
1) Malonyl-[acyl-carrier protein] => Malonyl-[acp] methyl ester. Reaction R09543. No gene is listed for this step.
2) Malonyl-[acp] methyl ester => 3-Ketoglutaryl-[acp] methyl ester. Malonyl-[acp] methyl ester + Malonyl-[acyl-carrier protein] <=> 3-Ketoglutaryl-[acp] methyl ester + CO2 + Acyl-carrier protein (R10115, EC 2.3.1.179, 2.3.1.41). Catalysed by 3-oxoacyl-[acyl-carrier-protein] synthase I: C427_1386; 3-oxoacyl-[acyl-carrier-protein] synthase II: C427_2808.
3) 3-Ketoglutaryl-[acp] methyl ester => 3-Hydroxyglutaryl-[acp] methyl ester. 3-Ketoglutaryl-[acp] methyl ester + NADPH + H+ <=> 3-Hydroxyglutaryl-[acp] methyl ester + NADP+ (R10116, EC 1.1.1.100). Catalysed by 3-oxoacyl-[acyl-carrier protein] reductase: C427_0610, C427_2806, C427_3684, C427_3961, C427_4623.
4) 3-Hydroxyglutaryl-[acp] methyl ester => Enoylglutaryl-[acp] methyl ester. 3-Hydroxyglutaryl-[acp] methyl ester <=> Enoylglutaryl-[acp] methyl ester + H2O (R10117, EC 4.2.1.59). Catalysed by 3-hydroxyacyl-[acyl-carrier-protein] dehydratase: fabZ (C427_4092).
5) Enoylglutaryl-[acp] methyl ester => Glutaryl-[acp] methyl ester. Reaction R10118. No gene is listed for this step.
6) Glutaryl-[acp] methyl ester => 3-Ketopimeloyl-[acp] methyl ester. Glutaryl-[acp] methyl ester + Malonyl-[acyl-carrier protein] <=> 3-Ketopimeloyl-[acp] methyl ester + CO2 + Acyl-carrier protein (R10119, EC 2.3.1.179, 2.3.1.41). Catalysed by 3-oxoacyl-[acyl-carrier-protein] synthase I: C427_1386; 3-oxoacyl-[acyl-carrier-protein] synthase II: C427_2808.
7) 3-Ketopimeloyl-[acp] methyl ester => 3-Hydroxypimeloyl-[acp] methyl ester. 3-Ketopimeloyl-[acp] methyl ester + NADPH + H+ <=> 3-Hydroxypimeloyl-[acp] methyl ester + NADP+ (R10120, EC 1.1.1.100). Catalysed by 3-oxoacyl-[acyl-carrier protein] reductase: C427_0610, C427_2806, C427_3684, C427_3961, C427_4623.
8) 3-Hydroxypimeloyl-[acp] methyl ester => Enoylpimeloyl-[acp] methyl ester. 3-Hydroxypimeloyl-[acp] methyl ester <=> Enoylpimeloyl-[acp] methyl ester + H2O (R10121, EC 4.2.1.59). Catalysed by 3-hydroxyacyl-[acyl-carrier-protein] dehydratase: fabZ.
9) Enoylpimeloyl-[acp] methyl ester => Pimeloyl-[acyl-carrier protein] methyl ester. Reaction R10122. No gene is listed for this step.
10) Pimeloyl-[acyl-carrier protein] methyl ester => Pimeloyl-[acyl-carrier protein]. Reaction R09725. No gene is listed for this step.

[Reaction sequence 20 (genes listed for only part of it)]
1) L-Valine <=> 3-Methyl-2-oxobutanoic acid. L-Valine + 2-Oxoglutarate <=> 3-Methyl-2-oxobutanoic acid + L-Glutamate (R01214, EC 2.6.1.42). Catalysed by branched-chain amino acid aminotransferase: C427_3917.
2) 3-Methyl-2-oxobutanoic acid => 2-Dehydropantoate. 5,10-Methylenetetrahydrofolate + 3-Methyl-2-oxobutanoic acid + H2O <=> Tetrahydrofolate + 2-Dehydropantoate (R01226, EC 2.1.2.11). Catalysed by 3-methyl-2-oxobutanoate hydroxymethyltransferase: C427_0540.
3) 2-Dehydropantoate => (R)-Pantoate. (R)-Pantoate + NADP+ <=> 2-Dehydropantoate + NADPH + H+ (R02472, EC 1.1.1.169). Catalysed by 2-dehydropantoate 2-reductase: C427_0305, C427_3068, C427_3578.
4) New starting compound: L-Aspartate => beta-Alanine. Reaction R00489. No gene is listed for this step.
5) (R)-Pantoate + beta-Alanine => Pantothenate. ATP + (R)-Pantoate + beta-Alanine <=> AMP + Diphosphate + Pantothenate (R02473, EC 6.3.2.1). Catalysed by pantoate--beta-alanine ligase: C427_0541.

[Further reactions]
* Demethylmenaquinol => Menaquinol. Demethylmenaquinol + S-Adenosyl-L-methionine <=> Menaquinol + S-Adenosyl-L-homocysteine (R09736, EC 2.1.1.163). Catalysed by demethylmenaquinone methyltransferase / 2-methoxy-6-polyprenyl-1,4-benzoquinol methylase: C427_0173.
* Coproporphyrin III => Fe-coproporphyrin III. Fe-coproporphyrin III + 2 H+ <=> Coproporphyrin III + Fe2+ (R11329, EC 4.99.1.9). Catalysed by protoporphyrin/coproporphyrin ferrochelatase: hemH.
* 3-Hydroxy-L-kynurenine => 3-Hydroxyanthranilate. 3-Hydroxy-L-kynurenine + H2O <=> 3-Hydroxyanthranilate + L-Alanine (R02668, EC 3.7.1.3). Catalysed by kynureninase: C427_2705, C427_4021.
* D-Fructose 6-phosphate => D-Mannose 6-phosphate. D-Mannose 6-phosphate <=> D-Fructose 6-phosphate (R00772, EC 5.3.1.8). Catalysed by mannose-6-phosphate isomerase: cpsB (C427_1633).
* D-Glucose 1-phosphate => UDP-glucose. UTP + D-Glucose 1-phosphate <=> Diphosphate + UDP-glucose (R00289, EC 2.7.7.9). Catalysed by UTP--glucose-1-phosphate uridylyltransferase: C427_1655.
* UDP-glucose => UDP-glucuronate. UDP-glucose + H2O + 2 NAD+ <=> UDP-glucuronate + 2 NADH + 2 H+ (R00286, EC 1.1.1.22). Catalysed by UDPglucose 6-dehydrogenase: C427_1043, C427_1654.
* L-Gulonate => L-Gulono-1,4-lactone. L-Gulono-1,4-lactone + H2O <=> L-Gulonate (R02933, EC 3.1.1.17). Catalysed by gluconolactonase: C427_4806.
* Thiamin monophosphate => Thiamine. Thiamin monophosphate + H2O <=> Thiamine + Orthophosphate (R02135, EC 3.1.3.1). Catalysed by alkaline phosphatase: C427_4149, C427_4375.
* 8-Amino-7-(carboxyamino)nonanoate => Dethiobiotin. 8-Amino-7-(carboxyamino)nonanoate + ATP <=> Dethiobiotin + ADP + Orthophosphate (R12934, EC 6.3.3.3). Catalysed by dethiobiotin synthetase: C427_3236.
* Chorismate => 4-Amino-4-deoxychorismate. Chorismate + L-Glutamine <=> 4-Amino-4-deoxychorismate + L-Glutamate (R01716, EC 2.6.1.85). Catalysed by para-aminobenzoate synthetase component II: C427_5048; para-aminobenzoate synthetase component I: C427_3279.
* 4-Amino-4-deoxychorismate => 4-Aminobenzoate. 4-Amino-4-deoxychorismate <=> 4-Aminobenzoate + Pyruvate (R05553, EC 4.1.3.38). Catalysed by 4-amino-4-deoxychorismate lyase: C427_2809.
* Phylloquinone => Phylloquinol. Phylloquinone + NADH + H+ <=> Phylloquinol + NAD+ (R03816, EC 1.6.5.2). Catalysed by NAD(P)H dehydrogenase (quinone): C427_2512.
* Heme => Heme O. Heme + H2O + trans,trans-Farnesyl diphosphate <=> Heme O + Diphosphate (R07411, EC 2.5.1.141). Catalysed by heme o synthase: C427_1552, cyoE-2 (C427_3410), C427_5415.
* Heme O => Heme A. Heme O + H2O + 2 Acceptor <=> Heme A + 2 Reduced acceptor (R07412, EC 1.17.99.9). Catalysed by heme a synthase: C427_5414.
* GTP => 7,8-Dihydroneopterin 3'-triphosphate. GTP + H2O <=> 7,8-Dihydroneopterin 3'-triphosphate + Formate (R00424, EC 3.5.4.16). Catalysed by GTP cyclohydrolase IA: C427_5060; GTP cyclohydrolase IB: C427_2263.
* 4-Methyl-5-(2-phosphooxyethyl)thiazole + 4-Amino-5-hydroxymethyl-2-methylpyrimidine diphosphate => Thiamin monophosphate. 4-Amino-5-hydroxymethyl-2-methylpyrimidine diphosphate + 4-Methyl-5-(2-phosphooxyethyl)thiazole <=> Diphosphate + Thiamin monophosphate (R03223, EC 2.5.1.3). Catalysed by thiamine-phosphate pyrophosphorylase: thiE; hydroxymethylpyrimidine kinase / phosphomethylpyrimidine kinase / thiamine-phosphate diphosphorylase: C427_5287.
* Menaquinone => Menaquinol. Menaquinone + H+ + NADH <=> Menaquinol + NAD+ (R02964, EC 1.6.5.2). Catalysed by NAD(P)H dehydrogenase (quinone): C427_2512.
* NAD+ => NADP+. ATP + NAD+ <=> ADP + NADP+ (R00104, EC 2.7.1.23). Catalysed by NAD+ kinase: C427_3122.
* Dihydrofolate <=> Folate. Dihydrofolate + NAD+ <=> Folate + NADH + H+ (R02235, EC 1.5.1.3). Catalysed by dihydrofolate reductase: C427_4961.
* Folate => Tetrahydrofolate. Tetrahydrofolate + 2 NAD+ <=> Folate + 2 NADH + 2 H+ (R00937, EC 1.5.1.3). Catalysed by dihydrofolate reductase: C427_4961.
* Tetrahydrofolate <=> THF-L-glutamate. ATP + Tetrahydrofolate + L-Glutamate <=> ADP + Orthophosphate + THF-L-glutamate (R00942, EC 6.3.2.17). Catalysed by dihydrofolate synthase / folylpolyglutamate synthase: C427_3334.
* Folate => Tetrahydrofolate. Tetrahydrofolate + 2 NADP+ <=> Folate + 2 NADPH + 2 H+ (R00940, EC 1.5.1.3). Catalysed by dihydrofolate reductase: C427_4961.
* Dihydrofolate <=> Folate. Dihydrofolate + NADP+ <=> Folate + NADPH + H+ (R02236, EC 1.5.1.3). Catalysed by dihydrofolate reductase: C427_4961.
* UDP-glucuronate <=> UDP-D-galacturonate (R01385, EC 5.1.3.6). Catalysed by UDP-glucuronate 4-epimerase: C427_4161.
* Thiamine => 5-(2-Hydroxyethyl)-4-methylthiazole + 4-Amino-5-hydroxymethyl-2-methylpyrimidine. Thiamine + H2O <=> 4-Amino-5-hydroxymethyl-2-methylpyrimidine + 5-(2-Hydroxyethyl)-4-methylthiazole + H+ (R02133, EC 3.5.99.2). Catalysed by thiaminase (transcriptional activator TenA): C427_4772.
* 4-Amino-5-hydroxymethyl-2-methylpyrimidine => 4-Amino-2-methyl-5-(phosphooxymethyl)pyrimidine. ATP + 4-Amino-5-hydroxymethyl-2-methylpyrimidine <=> ADP + 4-Amino-2-methyl-5-(phosphooxymethyl)pyrimidine (R03471, EC 2.7.1.49). Catalysed by hydroxymethylpyrimidine/phosphomethylpyrimidine kinase: C427_4768; hydroxymethylpyrimidine kinase / phosphomethylpyrimidine kinase / thiamine-phosphate diphosphorylase: C427_5287.
* 5-(2-Hydroxyethyl)-4-methylthiazole => 4-Methyl-5-(2-phosphooxyethyl)thiazole. ATP + 5-(2-Hydroxyethyl)-4-methylthiazole <=> ADP + 4-Methyl-5-(2-phosphooxyethyl)thiazole (R04448, EC 2.7.1.50). Catalysed by hydroxyethylthiazole kinase: C427_4773.
* Enzyme N6-(dihydrolipoyl)lysine <=> Enzyme N6-(lipoyl)lysine. Enzyme N6-(dihydrolipoyl)lysine + NAD+ <=> Enzyme N6-(lipoyl)lysine + NADH + H+ (R07618, EC 1.8.1.4). Catalysed by dihydrolipoyl dehydrogenase: C427_1450.
* L-Methionine => S-Adenosyl-L-methionine. Orthophosphate + Diphosphate + S-Adenosyl-L-methionine <=> ATP + L-Methionine + H2O (R00177, EC 2.5.1.6). Catalysed by S-adenosylmethionine synthetase: C427_1510.
* Nicotinamide => Nicotinate. Nicotinamide + H2O <=> Nicotinate + Ammonia (R01268, EC 3.5.1.19). Catalysed by nicotinamidase/pyrazinamidase: C427_4674.
* Nicotinate => Nicotinate D-ribonucleotide. Nicotinate D-ribonucleotide + Diphosphate + ADP + Orthophosphate <=> Nicotinate + 5-Phospho-alpha-D-ribose 1-diphosphate + ATP + H2O + H+ (R01724, EC 6.3.4.21). Catalysed by nicotinate phosphoribosyltransferase: pncB (C427_4675).
* Cob(I)alamin => Cobamide coenzyme. ATP + Cob(I)alamin <=> Triphosphate + Cobamide coenzyme (R01492, EC 2.5.1.17). Catalysed by cob(I)alamin adenosyltransferase: C427_1086.
* Biopterin => Tetrahydrobiopterin. Tetrahydrobiopterin + 2 NADP+ <=> Biopterin + 2 NADPH + 2 H+ (R01812, EC 1.5.1.33). Catalysed by pteridine reductase: C427_2441.
* 3-(4-Hydroxyphenyl)pyruvate => Homogentisate. 3-(4-Hydroxyphenyl)pyruvate + Oxygen <=> Homogentisate + CO2 (R02521, EC 1.13.11.27). Catalysed by 4-hydroxyphenylpyruvate dioxygenase: C427_3162.
* L-Cysteine => [Enzyme]-S-sulfanylcysteine. [Enzyme]-cysteine + L-Cysteine <=> [Enzyme]-S-sulfanylcysteine + L-Alanine (R07460, EC 2.8.1.7). Catalysed by cysteine desulfurase: C427_0419, C427_4116.
* Biopterin => 7,8-Dihydrobiopterin. 7,8-Dihydrobiopterin + NADP+ <=> Biopterin + NADPH + H+ (R12644, EC 1.5.1.33). Catalysed by pteridine reductase: C427_2441.
* 7,8-Dihydrobiopterin => Tetrahydrobiopterin. Tetrahydrobiopterin + NADP+ <=> 7,8-Dihydrobiopterin + NADPH + H+ (R11765, EC 1.5.1.3, 1.5.1.33). Catalysed by dihydrofolate reductase: C427_4961; pteridine reductase: C427_2441.
* THF-polyglutamate <=> THF-polyglutamate. ATP + THF-polyglutamate(n) + L-Glutamate <=> ADP + Orthophosphate + THF-polyglutamate(n+1) (R04241, EC 6.3.2.17). Catalysed by dihydrofolate synthase / folylpolyglutamate synthase: C427_3334.

Name of this pathway: Biosynthesis of cofactors - Paraglaciecola psychrophila
KEGG pathway gps01240

[Modules complete in this genome]
* Riboflavin biosynthesis, plants and bacteria, GTP => riboflavin/FMN/FAD (M00125)
* Tetrahydrofolate biosynthesis, GTP => THF (M00126)
* Adenine ribonucleotide biosynthesis, IMP => ADP,ATP (M00049)
* Pyrimidine ribonucleotide biosynthesis, UMP => UDP/UTP,CDP/CTP (M00052)
* C1-unit interconversion, prokaryotes (M00140)
* NAD biosynthesis, aspartate => quinolinate => NAD (M00115)
* Glutathione biosynthesis, glutamate => glutathione (M00118)
* Coenzyme A biosynthesis, pantothenate => CoA (M00120)
* Cobalamin biosynthesis, cobyrinate a,c-diamide => cobalamin (M00122)
* Biotin biosynthesis, pimeloyl-ACP/CoA => biotin (M00123)
* Pyridoxal phosphate biosynthesis, erythrose-4P => pyridoxal-P (M00124)
* Lipoic acid biosynthesis, plants and bacteria, octanoyl-ACP => dihydrolipoyl-E2/H (M00881)
* Molybdenum cofactor biosynthesis, GTP => molybdenum cofactor (M00880)
